One subsystem of Alcanivorax-pacificus (paromita98/RECONSTRUCTION-OF-GENOME-SCALE-METABOLIC-MODEL), a genome-scale metabolic model of Isoalcanivorax pacificus: 6 reactions and 3 genes.

1. ATP:nicotinamide-nucleotide adenylyltransferase, EC 2.7.7.18
   ATP + Nicotinamide ribonucleotide ⇌ PPi + NAD  (cytosol)
   KEGG R00137; MetaNetX MNXR95841

2. glycerone phosphate:iminosuccinate alkyltransferase (cyclizing), EC 2.5.1.72
   Iminoaspartate + Glycerone-phosphate → 2 H2O + Phosphate + Quinolinate  (cytosol)
   Genes: NZ_CP004387_1_1429529_1430545
   KEGG R04292; MetaNetX MNXR103400

3. Nicotinate-nucleotide:pyrophosphate phosphoribosyltransferase (carboxylating), EC 2.4.2.19
   H+ + PRPP + Quinolinate → PPi + CO2 + Nicotinate ribonucleotide  (cytosol)
   Genes: NZ_CP004387_1_1053494_1052646
   KEGG R03348; MetaNetX MNXR101980

4. ATP:nicotinamide-nucleotide adenylyltransferase, EC 2.7.7.18
   ATP + Nicotinate ribonucleotide ⇌ PPi + Deamido-NAD  (cytosol)
   KEGG R03005; MetaNetX MNXR101978

5. deamido-NAD+:ammonia ligase (AMP-forming), EC 6.3.5.1
   NH3 + ATP + Deamido-NAD → PPi + 2 H+ + NAD + AMP  (cytosol)
   Genes: NZ_CP004387_1_697360_698970
   KEGG R00189; MetaNetX MNXR101897

6. Deamido-NAD+:L-glutamine amido-ligase (AMP-forming), EC 6.3.5.1
   H2O + ATP + L-Glutamine + Deamido-NAD → PPi + 2 H+ + NAD + L-Glutamate + AMP  (cytosol)
   Genes: NZ_CP004387_1_697360_698970
   KEGG R00257; MetaNetX MNXR97678

Subsystem: NAD de novo biosynthesis III